One subsystem of Path2Models BMID000000141555, a genome-scale metabolic model of Staphylococcus aureus (strain MRSA252): 2 reactions and 2 genes.
The model assigns no subsystems; reactions are grouped by the KEGG pathway of their KEGG reaction, so a group may be only a fragment of its pathway. Arrows are two-way because the pipeline did not curate directions.

- H2O + Benzoyl phosphate ⇌ 2 H(+) + benzoate + phosphate in the intracellular. Benzoyl phosphate phosphohydrolase (EC 3.6.1.7), encoded by SAR1416.
- CoA + 3-hydroxy-5- oxohexanoyl-CoA ⇌ acetyl-CoA(4-) + (S)-3-hydroxybutanoyl-CoA(4-) in the intracellular. R07833 (EC 2.3.1.-), encoded by SAR2635.

Genes: SAR1416, SAR2635

Subsystem: Aminobenzoate degradation